Phospholipid Biosynthesis CL(16:0/16:1(9Z)/16:0/14:0) (SMP0001312, PW001296)

Organism: Escherichia coli
Category: Metabolite Pathway / Metabolic

Reactions and transport
1. Dihydroxyacetone phosphate + Hydrogen Ion + NADPH => NADP + Glycerol 3-phosphate; catalysed by glycerol-3-phosphate dehydrogenase (aerobic) (gpsA); EC 1.1.1.94
2. Acyl carrier protein (acpP) + Glycerol 3-phosphate => Acyl carrier protein (acpP) + LPA(18:1(9Z)/0:0); catalysed by Glycerol-3-phosphate acyltransferase (plsB)
3. LPA(18:1(9Z)/0:0) + Stearoyl-CoA => Coenzyme A + DG(19:1(9Z)/18:1(9Z)/0:0); catalysed by 1-acyl-sn-glycerol-3-phosphate acyltransferase (plsC)
4. Cytidine triphosphate + Hydrogen Ion + DG(19:1(9Z)/18:1(9Z)/0:0) => CDP-DG(19:1(9Z)/18:1(9Z)) + Pyrophosphate; catalysed by Phosphatidate cytidylyltransferase (cdsA)
5. CDP-DG(19:1(9Z)/18:1(9Z)) + Glycerol 3-phosphate => Cytidine monophosphate + Hydrogen Ion + PGP(18:1(9Z)/18:1(9Z)); catalysed by CDP-diacylglycerol--glycerol-3-phosphate 3-phosphatidyltransferase (pgsA)
6. CDP-DG(19:1(9Z)/18:1(9Z)) + L-Serine => Cytidine monophosphate + Hydrogen Ion + PS(19:iso/18:1(9Z)); catalysed by CDP-diacylglycerol--serine O-phosphatidyltransferase (pssA)
7. Acyl carrier protein (acpP) + LPA(18:1(9Z)/0:0) => Acyl carrier protein (acpP) + DG(19:1(9Z)/18:1(9Z)/0:0); catalysed by 1-acyl-sn-glycerol-3-phosphate acyltransferase (plsC)
8. Octadecenoyl-CoA (N-C18:1CoA) + Glycerol 3-phosphate => Coenzyme A + LPA(18:1(9Z)/0:0); catalysed by Glycerol-3-phosphate acyltransferase (plsB)
9. Hydrogen ion + PS(14:0/16:1(9Z)) => PE(14:0/16:1(9Z)) + Carbon dioxide; catalysed by Phosphatidylserine decarboxylase proenzyme (psd)
10. Water + PGP(16:0/16:0) => PG(16:0/16:0) + Phosphate; catalysed by phosphatidylglycerophosphatase (pgpB, pgpA)
11. PG(16:0/16:0) + PE(16:0/14:1(9Z)) => Ethanolamine + CL(16:0/16:1(9Z)/16:0/14:0); catalysed by cardiolipin synthase c (clsC)

Linked pathways
glycolysis and pyruvate dehydrogenase (SMP00807)

Proteins
1-acyl-sn-glycerol-3-phosphate acyltransferase (plsC, P26647); Glycerol-3-phosphate dehydrogenase [NAD(P)+] (gpsA, P0A6S7); Phosphatidylglycerophosphatase A (pgpA, P18200); CDP-diacylglycerol--serine O-phosphatidyltransferase (pssA, P23830); Acyl carrier protein (acpP, P0A6A8); Glycerol-3-phosphate acyltransferase (plsB, P0A7A7); CDP-diacylglycerol--glycerol-3-phosphate 3-phosphatidyltransferase (pgsA, P0ABF8); cardiolipin synthase c (clsC, P75919); Phosphatidate cytidylyltransferase (cdsA, P0ABG1); Phosphatidylserine decarboxylase proenzyme (psd, P0A8K1); Phosphatidylglycerophosphatase B (pgpB, P0A924)

Metabolites
CDP-DG(19:1(9Z)/18:1(9Z)); CL(16:0/16:1(9Z)/16:0/14:0); Carbon dioxide; Coenzyme A; Cytidine monophosphate; Cytidine triphosphate; DG(19:1(9Z)/18:1(9Z)/0:0); Dihydroxyacetone phosphate; Ethanolamine; Glycerol 3-phosphate; Hydrogen Ion; Hydrogen ion; L-Serine; LPA(18:1(9Z)/0:0); NADP; NADPH; Octadecenoyl-CoA (N-C18:1CoA); PE(14:0/16:1(9Z)); PE(16:0/14:1(9Z)); PG(16:0/16:0); PGP(16:0/16:0); PGP(18:1(9Z)/18:1(9Z)); PS(14:0/16:1(9Z)); PS(19:iso/18:1(9Z)); Phosphate; Pyrophosphate; Stearoyl-CoA; Water

Summary
Phospholipids are membrane components in E. coli. The major phospholipids of E. coli are phosphatidylethanolamine, phosphatidylglycerol, and cardiolipin. All phospholipids contain sn-glycerol-3-phosphate esterified with fatty acids at the sn-1 and sn-2 positions. The reaction starts from a glycerone phosphate (dihydroxyacetone phosphate) produced in glycolysis. The glycerone phosphate is transformed into an sn-glycerol 3-phosphate (glycerol 3 phosphate) by NADPH-driven glycerol-3-phosphate dehydrogenase. sn-Glycerol 3-phosphate is transformed to a 1-acyl-sn-glycerol 3-phosphate (lysophosphatidic acid). This can be achieved by an sn-glycerol-3-phosphate acyltransferase that interacts either with a long-chain acyl-CoA or with an acyl-[acp]. The 1-acyl-sn-glycerol 3-phosphate is transformed into a 1,2-diacyl-sn-glycerol 3-phosphate (phosphatidic acid) through a 1-acylglycerol-3-phosphate O-acyltransferase. This compound is then converted into a CPD-diacylglycerol through a CTP phosphatidate cytididyltransferase. CPD-diacylglycerol can be transformed either into an L-1-phosphatidylserine or an L-1-phosphatidylglycerol-phosphate through a phosphatidylserine synthase or a phosphatidylglycerophosphate synthase, respectively. The L-1-phosphatidylserine transforms into L-1-phosphatidylethanolamine through a phosphatidylserine decarboxylase. On the other hand, L-1-phosphatidylglycerol-phosphate gets transformed into an L-1-phosphatidyl-glycerol through a phosphatidylglycerophosphatase. These 2 products combine to produce a cardiolipin and an ethanolamine. The L-1 phosphatidyl-glycerol can also interact with cardiolipin synthase resulting in a glycerol and a cardiolipin.

References
PMID 26443744, PMID 8041620, PMID 9278503, PMID 16738553, PMID 10074094, PMID 6251087, PMID 6997313, PMID 1557036, PMID 2995358, PMID 2002065, PMID 9205837, PMID 3042771, PMID 7610040, PMID 3003065, PMID 8195097, PMID 9097040, PMID 2846511, PMID 8940025